One subsystem of Path2Models BMID000000142226, a genome-scale metabolic model of Azoarcus sp. KH32C: 11 reactions and 37 genes.
The model assigns no subsystems; reactions are grouped by the KEGG pathway of their KEGG reaction, so a group may be only a fragment of its pathway. Arrows are two-way because the pipeline did not curate directions.

reaction | equation | compartment | EC | gene rule | PMID
(S)-3-Hydroxybutanoyl-CoA hydro-lyase | H2O + crotonoyl-CoA(4-) <=> (S)-3-hydroxybutanoyl-CoA(4-) | intracellular | 4.2.1.-, 4.2.1.116, 4.2.1.17, 4.2.1.55 | AZKH_0739 or AZKH_1857 or AZKH_4266 or AZKH_4506 | -
(S)-3-Hydroxybutanoyl-CoA:NADP+ oxidoreductase | H(+) + acetoacetyl-CoA(4-) + NADPH <=> (S)-3-hydroxybutanoyl-CoA(4-) + NADP(+) | intracellular | 1.1.1.157, 1.1.1.35 | AZKH_0411 or AZKH_1856 or AZKH_2291 or AZKH_2351 or AZKH_3127 or AZKH_3413 or AZKH_4504 or AZKH_p0481 or AZKH_2337 or AZKH_4263 or AZKH_4266 or AZKH_p0069 | -
Acetyl-CoA:acetyl-CoA C-acetyltransferase | CoA + acetoacetyl-CoA(4-) <=> 2 acetyl-CoA(4-) | intracellular | 2.3.1.16, 2.3.1.9 | AZKH_0512 or AZKH_1732 or AZKH_2164 or AZKH_2284 or AZKH_2336 or AZKH_2350 or AZKH_2984 or AZKH_3176 or AZKH_3412 or AZKH_4267 or AZKH_p0343 or AZKH_p0480 | -
4-Hydroxybenzoyl-CoA hydrolase | H2O + 4-hydroxybenzoyl-CoA(4-) <=> H(+) + CoA + 4-hydroxybenzoate | intracellular | 3.1.2.23 | AZKH_1859 or AZKH_4507 | -
4-Hydroxybenzoate:CoA ligase (AMP-forming) | diphosphate(3-) + AMP + 4-hydroxybenzoyl-CoA(4-) <=> CoA + 4-hydroxybenzoate + ATP | intracellular | 6.2.1.27 | AZKH_1859 or AZKH_4507 | -
Protocatechuate:oxygen 3,4-oxidoreductase (decyclizing) | 2 H(+) + 3-carboxy-cis,cis-muconate(3-) <=> 3,4-dihydroxybenzoate + dioxygen | intracellular | 1.13.11.3 | AZKH_0775 | -
benzene,NADH:oxygene 1,2-oxidoreductase | H(+) + NADH(2-) + benzene + dioxygen <=> cis-1,2-dihydrobenzene-1,2-diol + NAD(+) | intracellular | 1.14.12.3 | AZKH_1938 or AZKH_2784 | -
2-Carboxy-2,5-dihydro-5-oxofuran-2-acetate lyase (decyclizing) | H(+) + 3-carboxy-cis,cis-muconate(3-) <=> 2-(carboxylatomethyl)-5-oxo-2,5-dihydro-2-furoate(2-) | intracellular | 5.5.1.2 | AZKH_1924 | -
4-Carboxymuconolactone carboxy-lyase | H(+) + 2-(carboxylatomethyl)-5-oxo-2,5-dihydro-2-furoate(2-) <=> CO(2) + 5-oxo-4,5-dihydro-2-furylacetate | intracellular | 4.1.1.44 | AZKH_0154 | -
benzoate:CoA ligase (AMP-forming) | diphosphate(3-) + AMP + benzoyl-CoA <=> CoA + benzoate + ATP | intracellular | 6.2.1.25 | AZKH_2151 or AZKH_4514 | -
R05620 | diphosphate(3-) + AMP + cyclohexane-1-carboxyl-CoA <=> CoA + ATP + cyclohexanecarboxylate | intracellular | 6.2.1.- | AZKH_3421 | -

Subsystem: Benzoate degradation